AGORA2 Escherichia coli EC1869: N-glycan degradation
Organism: Escherichia coli EC1869
8 reactions and 9 genes.

reaction | equation | compartment | EC | gene rule | PMID
CMP-N-acetylneuraminate:alpha-N-acetylneuraminyl-2,3-beta-D-galactoside alpha-2,8-N-acetylneuraminyltransferase | CMP-N-acetyl-beta-neuraminate(2-) + alpha-N-acetylneuraminosyl-(2->3)-beta-D-galactosyl-(1->4)-beta-D-glucosylceramide(1-) <=> CMP + GD3 + proton | cytosol | - | WP_000347215.1 or ECEC1869_RS22530 | -
CMP-N-acetylneuraminate:alpha-N-acetylneuraminyl-2,3-beta-D-galactoside alpha-2,8-N-acetylneuraminyltransferase | alpha-N-Acetylneuraminyl-2,3-beta-D-galactosyl-R + CMP-N-acetyl-beta-neuraminate(2-) <=> alpha-N-Acetylneuraminyl-2,8-alpha-N-acetylneuraminyl-2,3-beta-D- galactosyl-R + CMP + proton | cytosol | - | ECEC1869_RS22530 or WP_000347215.1 | -
Acylneuraminyl hydrolase | N-acetylneuraminate + GT1b <=> GQ1 + Water | cytosol | - | WP_000871478.1 | -
Acylneuraminyl hydrolase | N-acetylneuraminate + D-galactosyl-N-acylsphingosine + proton <=> N-Acetylneuraminyl-Galactosylceramide + Water | cytosol | - | WP_000871478.1 | -
beta-L-galactose-1-phosphate phosphohydrolase | D-galactopyranose 1-phosphate + Water <=> L-Galactose + hydrogenphosphate | cytosol | - | WP_001302045.1 | -
Dolichyl-beta-D-mannosyl-phosphate dolichylphosphohydrolase | Dolichyl phosphate D-mannose, human liver homolog + 10 Water <=> dolichyl phosphate(2-) + 10 proton + 10 D-Mannose | cytosol | - | WP_001302384.1 | -
D-Galactosyl-N-acetyl-D-galactosaminyl-(N-acetylneuraminyl)-D- galactosyl-D-glucosylceramide galactohydrolase | ganglioside GM1 + Water <=> N-Acetyl-D-galactosaminyl-1,4-beta-N-acetylneuraminyl-2,3-alpha-D- galactosyl-1,4-beta-D-glucosylceramide + D-Galactose | cytosol | - | WP_000177947.1 or ECEC1869_RS22915 | -
UDP-alpha-D-galactose:D-galactosyl-(1->4)-beta-D-glucosyl-R 3-beta-galactosyltransferase | D-Galactosyl-1,4-beta-D-glucosyl-R + UDP-D-galactose(2-) <=> D-Galactosyl-1,3-beta-D-galactosyl-1,4-beta-D-glucosyl-R + proton + UDP | cytosol | - | WP_000139661.1 or ECEC1869_RS23890 | -